GCF_964249425.1 (pascalaldo/bigg_models_data): Cofactor and Prosthetic Group Biosynthesis
Organism: an organism or community that the file does not name
78 reactions and 75 genes.
The model file names no subsystems; reactions are grouped by the subsystem or pathway that their identifiers have in BiGG, VMH, KEGG or MetaCyc, so a group may be only a fragment of its pathway.

1. 4-amino-4-deoxychorismate synthase, EC 2.6.1.85
   Chorismate + L-Glutamine → 4-amino-4-deoxychorismate + L-Glutamate  (cytosol)
   Genes: CLOINNGCF_964249425_01035

2. 4-aminobenzoate synthase, EC 4.1.3.38
   4-amino-4-deoxychorismate → 4-Aminobenzoate + H+ + Pyruvate  (cytosol)
   Genes: CLOINNGCF_964249425_14955

3. 1-deoxy-D-xylulose 5-phosphate synthase, EC 2.2.1.7
   Glyceraldehyde 3-phosphate + H+ + Pyruvate → CO2 + 1-deoxy-D-xylulose 5-phosphate  (cytosol)
   Genes: CLOINNGCF_964249425_14075 or CLOINNGCF_964249425_19485

4. 1-deoxy-D-xylulose reductoisomerase, EC 1.1.1.267
   1-deoxy-D-xylulose 5-phosphate + H+ + Nicotinamide adenine dinucleotide phosphate - reduced → 2-C-methyl-D-erythritol 4-phosphate + Nicotinamide adenine dinucleotide phosphate  (cytosol)
   Genes: CLOINNGCF_964249425_06680

5. 2-C-methyl-D-erythritol 4-phosphate cytidylyltransferase, EC 2.7.7.60
   2-C-methyl-D-erythritol 4-phosphate + CTP + H+ → 4-(cytidine 5'-diphospho)-2-C-methyl-D-erythritol + Diphosphate  (cytosol)
   Genes: CLOINNGCF_964249425_17550

6. 4-(cytidine 5'-diphospho)-2-C-methyl-D-erythritol kinase, EC 2.7.1.148
   4-(cytidine 5'-diphospho)-2-C-methyl-D-erythritol + ATP → 2-phospho-4-(cytidine 5'-diphospho)-2-C-methyl-D-erythritol + ADP + H+  (cytosol)
   Genes: CLOINNGCF_964249425_19065

7. 2-C-methyl-D-erythritol 2,4-cyclodiphosphate synthase, EC 4.6.1.12
   2-phospho-4-(cytidine 5'-diphospho)-2-C-methyl-D-erythritol → 2-C-methyl-D-erythritol 2,4-cyclodiphosphate + CMP  (cytosol)
   Genes: CLOINNGCF_964249425_08815

8. 2C-methyl-D-erythritol 2,4 cyclodiphosphate dehydratase
   2-C-methyl-D-erythritol 2,4-cyclodiphosphate + Nicotinamide adenine dinucleotide - reduced → 1-hydroxy-2-methyl-2-(E)-butenyl 4-diphosphate + H2O + Nicotinamide adenine dinucleotide  (cytosol)
   Genes: CLOINNGCF_964249425_14305

9. 1-hydroxy-2-methyl-2-(E)-butenyl 4-diphosphate reductase (dmpp), EC 1.17.1.2
   1-hydroxy-2-methyl-2-(E)-butenyl 4-diphosphate + H+ + Nicotinamide adenine dinucleotide - reduced → Dimethylallyl diphosphate + H2O + Nicotinamide adenine dinucleotide  (cytosol)
   Genes: CLOINNGCF_964249425_06760 or CLOINNGCF_964249425_14325

10. Dimethylallyltranstransferase, EC 2.5.1.1
   Dimethylallyl diphosphate + Isopentenyl diphosphate → Geranyl diphosphate + Diphosphate  (cytosol)
   Genes: CLOINNGCF_964249425_14070

11. Geranyltranstransferase, EC 2.5.1.10
   Geranyl diphosphate + Isopentenyl diphosphate → Farnesyl diphosphate + Diphosphate  (cytosol)
   Genes: CLOINNGCF_964249425_14070

12. Octaprenyl pyrophosphate synthase, EC 2.5.1.90
   Farnesyl diphosphate + 5 Isopentenyl diphosphate → All-trans-Octaprenyl diphosphate + 5 Diphosphate  (cytosol)

13. Undecaprenyl diphosphate synthase, EC 2.5.1.31
   Farnesyl diphosphate + 8 Isopentenyl diphosphate + H+ → 8 Diphosphate + Undecaprenyl diphosphate  (cytosol)
   Genes: CLOINNGCF_964249425_06670

14. Isopentenyl-diphosphate D-isomerase, EC 5.3.3.2
   Isopentenyl diphosphate ⇌ Dimethylallyl diphosphate  (cytosol)
   Genes: CLOINNGCF_964249425_14330

15. 1-hydroxy-2-methyl-2-(E)-butenyl 4-diphosphate reductase (ipdp), EC 1.17.1.2
   1-hydroxy-2-methyl-2-(E)-butenyl 4-diphosphate + H+ + Nicotinamide adenine dinucleotide - reduced → H2O + Isopentenyl diphosphate + Nicotinamide adenine dinucleotide  (cytosol)
   Genes: CLOINNGCF_964249425_06760 or CLOINNGCF_964249425_14325

16. Thiazole phosphate synthesis
   ATP + L-Cysteine + 1-deoxy-D-xylulose 5-phosphate + L-Tyrosine → 4-Hydroxy-benzyl alcohol + 4-Methyl-5-(2-phosphoethyl)-thiazole + L-Alanine + AMP + CO2 + H2O + H+ + Diphosphate  (cytosol)
   Genes: CLOINNGCF_964249425_06505 or CLOINNGCF_964249425_07510 or CLOINNGCF_964249425_09455 or CLOINNGCF_964249425_09595

17. Thiamine-phosphate diphosphorylase, EC 2.5.1.3
   2-Methyl-4-amino-5-hydroxymethylpyrimidine diphosphate + 4-Methyl-5-(2-phosphoethyl)-thiazole + H+ → Diphosphate + Thiamin monophosphate  (cytosol)
   Genes: CLOINNGCF_964249425_09890

18. Dihydrofolate synthase, EC 6.3.2.12, 6.3.2.17
   ATP + Dihydropteroate + L-Glutamate → ADP + 7,8-Dihydrofolate + H+ + Phosphate  (cytosol)
   Genes: CLOINNGCF_964249425_11645

19. Dihydrofolate reductase, EC 1.5.1.3
   7,8-Dihydrofolate + H+ + Nicotinamide adenine dinucleotide phosphate - reduced ⇌ Nicotinamide adenine dinucleotide phosphate + 5,6,7,8-Tetrahydrofolate  (cytosol)
   Genes: CLOINNGCF_964249425_00655 or CLOINNGCF_964249425_06870 or CLOINNGCF_964249425_09085

20. Glutamyl-tRNA synthetase, EC 6.1.1.17, 6.1.1.24
   ATP + L-Glutamate + TRNA (Glu) → AMP + L-Glutamyl-tRNA(Glu) + Diphosphate  (cytosol)
   Genes: CLOINNGCF_964249425_19545

21. Glutamyl-tRNA reductase, EC 1.2.1.70
   L-Glutamyl-tRNA(Glu) + H+ + Nicotinamide adenine dinucleotide phosphate - reduced → L-Glutamate 1-semialdehyde + Nicotinamide adenine dinucleotide phosphate + TRNA (Glu)  (cytosol)
   Genes: CLOINNGCF_964249425_06195

22. Glutamate-1-semialdehyde aminotransferase, EC 5.4.3.8
   L-Glutamate 1-semialdehyde ⇌ 5-Amino-4-oxopentanoate  (cytosol)
   Genes: CLOINNGCF_964249425_06215

23. Porphobilinogen synthase, EC 4.2.1.24
   2 5-Amino-4-oxopentanoate → 2 H2O + H+ + Porphobilinogen  (cytosol)
   Genes: CLOINNGCF_964249425_06210

24. Hydroxymethylbilane synthase, EC 2.5.1.61, 4.3.1.8
   H2O + 4 Porphobilinogen → Hydroxymethylbilane + 4 Ammonium  (cytosol)

25. Uroporphyrinogen-III synthase, EC 4.2.1.75
   Hydroxymethylbilane → H2O + Uroporphyrinogen III  (cytosol)
   Genes: CLOINNGCF_964249425_06205

26. Uroporphyrinogen methyltransferase, EC 2.1.1.107
   2 S-Adenosyl-L-methionine + Uroporphyrinogen III → 2 S-Adenosyl-L-homocysteine + Dihydrosirohydrochlorin + H+  (cytosol)
   Genes: CLOINNGCF_964249425_06205 or CLOINNGCF_964249425_06220

27. Sirohydrochlorin dehydrogenase (NAD), EC 1.3.1.76
   Dihydrosirohydrochlorin + Nicotinamide adenine dinucleotide → H+ + Nicotinamide adenine dinucleotide - reduced + Sirohydrochlorin  (cytosol)
   Genes: CLOINNGCF_964249425_06220

28. Sirohydrochlorin ferrochelatase, EC 4.99.1.4
   Fe2+ + Sirohydrochlorin → 3 H+ + Siroheme  (cytosol)
   Genes: CLOINNGCF_964249425_06220

29. Uroporphyrinogen decarboxylase (uroporphyrinogen III), EC 4.1.1.37
   4 H+ + Uroporphyrinogen III → 4 CO2 + Coproporphyrinogen III  (cytosol)
   Genes: CLOINNGCF_964249425_11840

30. Coproporphyrinogen oxidase (O2 required), EC 1.3.3.3
   Coproporphyrinogen III + 2 H+ + O2 → 2 CO2 + 2 H2O + Protoporphyrinogen IX  (cytosol)
   Genes: CLOINNGCF_964249425_06745

31. Protoporphyrinogen oxidase (aerobic), EC 1.3.3.4
   1.5 O2 + Protoporphyrinogen IX → 3 H2O + Protoporphyrin  (cytosol)
   Genes: CLOINNGCF_964249425_02925 or CLOINNGCF_964249425_05015

32. Ferrochelatase, EC 4.99.1.1
   Fe2+ + Protoporphyrin → 2 H+ + Protoheme  (cytosol)

33. Protoporphyrinogen oxidase (anaerobic), EC 1.3.3.4
   3 Fumarate + Protoporphyrinogen IX → Protoporphyrin + 3 Succinate  (cytosol)
   Genes: CLOINNGCF_964249425_05015

34. O-Phospho-4-hydroxy-L-threonine:2-oxoglutarate aminotransferase, EC 2.6.1.52
   L-Glutamate + 2-Oxo-3-hydroxy-4-phosphobutanoate ⇌ 2-Oxoglutarate + O-Phospho-4-hydroxy-L-threonine  (cytosol)
   Genes: CLOINNGCF_964249425_03110

35. 4-Hydroxy-L-threonine synthase, EC 4.2.3.1
   H2O + O-Phospho-4-hydroxy-L-threonine → 4-Hydroxy-L-threonine + Phosphate  (cytosol)
   Genes: CLOINNGCF_964249425_00060

36. 4-Hydroxy-L-threonine kinase, EC 2.7.1
   4-Hydroxy-L-threonine + ATP → ADP + H+ + O-Phospho-4-hydroxy-L-threonine  (cytosol)

37. Pyridoxal 5-phosphate synthase, EC 4.3.3.6
   Glyceraldehyde 3-phosphate + L-Glutamine + D-Ribulose 5-phosphate ⇌ L-Glutamate + 3 H2O + H+ + Phosphate + Pyridoxal 5'-phosphate  (cytosol)

38. Pyridoxal 5-phosphate phosphatase, EC 3.1.3.74
   H2O + Pyridoxal 5'-phosphate → Phosphate + Pyridoxal  (cytosol)
   Genes: CLOINNGCF_964249425_00250 or CLOINNGCF_964249425_05430 or CLOINNGCF_964249425_20195

39. Pyridoxal kinase, EC 2.7.1.35
   ATP + Pyridoxal → ADP + H+ + Pyridoxal 5'-phosphate  (cytosol)

40. S-adenosylmethione:2-demthylmenaquinole methyltransferase (menaquinone 8), EC 2.1.1.163
   2-Demethylmenaquinol 8 + S-Adenosyl-L-methionine → S-Adenosyl-L-homocysteine + H+ + Menaquinol 8  (cytosol)
   Genes: CLOINNGCF_964249425_07530

41. L-aspartate oxidase, EC 1.5.99
   L-Aspartate + Fumarate → H+ + Iminoaspartate + Succinate  (cytosol)
   Genes: CLOINNGCF_964249425_18880

42. Quinolinate synthase, EC 2.5.1.72
   Dihydroxyacetone phosphate + Iminoaspartate → 2 H2O + Phosphate + Quinolinate  (cytosol)
   Genes: CLOINNGCF_964249425_18885

43. Nicotinate-nucleotide diphosphorylase (carboxylating), EC 2.4.2.19
   2 H+ + 5-Phospho-alpha-D-ribose 1-diphosphate + Quinolinate → CO2 + Nicotinate D-ribonucleotide + Diphosphate  (cytosol)
   Genes: CLOINNGCF_964249425_18875

44. Erythrose 4-phosphate dehydrogenase, EC 1.2.1.72
   D-Erythrose 4-phosphate + H2O + Nicotinamide adenine dinucleotide ⇌ 4-Phospho-D-erythronate + 2 H+ + Nicotinamide adenine dinucleotide - reduced  (cytosol)

45. Erythronate 4-phosphate (4per) dehydrogenase, EC 1.1.1.290
   4-Phospho-D-erythronate + Nicotinamide adenine dinucleotide ⇌ H+ + Nicotinamide adenine dinucleotide - reduced + 2-Oxo-3-hydroxy-4-phosphobutanoate  (cytosol)
   Genes: CLOINNGCF_964249425_17475

46. GDP diphosphokinase, EC 2.7.6.5
   ATP + GDP → AMP + H+ + Guanosine 3',5'-bis(diphosphate)  (cytosol)
   Genes: CLOINNGCF_964249425_14755

47. Guanosine-3',5'-bis(diphosphate) 3'-diphosphatase, EC 3.1.7.2
   H2O + Guanosine 3',5'-bis(diphosphate) → GDP + Diphosphate  (cytosol)
   Genes: CLOINNGCF_964249425_14755

48. GTP cyclohydrolase I, EC 3.5.4.16
   GTP + H2O → 2-Amino-4-hydroxy-6-(erythro-1,2,3-trihydroxypropyl)dihydropteridine triphosphate + Formate + H+  (cytosol)

49. Dihydroneopterin triphosphate pyrophosphatase, EC 3.6.1.67
   2-Amino-4-hydroxy-6-(erythro-1,2,3-trihydroxypropyl)dihydropteridine triphosphate + H2O → Dihydroneopterin monophosphate + H+ + Diphosphate  (cytosol)
   Genes: CLOINNGCF_964249425_11590 or CLOINNGCF_964249425_16110

50. Dihydroneopterin monophosphate dephosphorylase, EC 3.6.1.-
   Dihydroneopterin monophosphate + H2O → Dihydroneopterin + Phosphate  (cytosol)
   Genes: CLOINNGCF_964249425_11590 or CLOINNGCF_964249425_16110

51. GTP diphosphokinase, EC 2.7.6.5
   ATP + GTP → AMP + Guanosine 3'-diphosphate 5'-triphosphate + H+  (cytosol)
   Genes: CLOINNGCF_964249425_14035 or CLOINNGCF_964249425_14755

52. Guanosine-5'-triphosphate,3'-diphosphate diphosphatase, EC 3.6.1.11, 3.6.1.40
   Guanosine 3'-diphosphate 5'-triphosphate + H2O → H+ + Phosphate + Guanosine 3',5'-bis(diphosphate)  (cytosol)

53. Hydroxyethylthiazole kinase, EC 2.7.1.50
   4-Methyl-5-(2-hydroxyethyl)-thiazole + ATP → 4-Methyl-5-(2-phosphoethyl)-thiazole + ADP + H+  (cytosol)
   Genes: CLOINNGCF_964249425_09455 or CLOINNGCF_964249425_09885

54. Hydroxymethylpyrimidine kinase (ATP), EC 2.7.1.49
   4-Amino-5-hydroxymethyl-2-methylpyrimidine + ATP → 4-Amino-2-methyl-5-phosphomethylpyrimidine + ADP + H+  (cytosol)
   Genes: CLOINNGCF_964249425_15840

55. Phosphomethylpyrimidine kinase, EC 2.7.4.7
   4-Amino-2-methyl-5-phosphomethylpyrimidine + ATP → 2-Methyl-4-amino-5-hydroxymethylpyrimidine diphosphate + ADP  (cytosol)
   Genes: CLOINNGCF_964249425_03400 or CLOINNGCF_964249425_15840

56. 2-Methyl-4-amino-5-hydroxymethylpyrimidine diphosphatase
   2-Methyl-4-amino-5-hydroxymethylpyrimidine diphosphate + H2O → 4-Amino-2-methyl-5-phosphomethylpyrimidine + H+ + Phosphate  (cytosol)
   Genes: CLOINNGCF_964249425_00250

57. Isochorismate synthase, EC 5.4.4.2
   Chorismate ⇌ Isochorismate  (cytosol)

58. Isochorismatase, EC 3.3.2.1
   H2O + Isochorismate → 2,3-Dihydro-2,3-dihydroxybenzoate + Pyruvate  (cytosol)
   Genes: CLOINNGCF_964249425_00165 or CLOINNGCF_964249425_13175 or CLOINNGCF_964249425_19215

59. 2,3-dihydro-2,3-dihydroxybenzoate dehydrogenase, EC 1.3.1.28
   2,3-Dihydro-2,3-dihydroxybenzoate + Nicotinamide adenine dinucleotide ⇌ 2,3-Dihydroxybenzoate + H+ + Nicotinamide adenine dinucleotide - reduced  (cytosol)
   Genes: CLOINNGCF_964249425_03800 or CLOINNGCF_964249425_04785

60. L threonine kinase, EC 2.7.1.177
   ATP + L-Threonine → ADP + H+ + L-Threonine O-3-phosphate  (cytosol)
   Genes: CLOINNGCF_964249425_13340 or CLOINNGCF_964249425_13460

61. 3-methyl-2-oxobutanoate hydroxymethyltransferase, EC 2.1.2.11
   3-Methyl-2-oxobutanoate + H2O + 5,10-Methylenetetrahydrofolate → 2-Dehydropantoate + 5,6,7,8-Tetrahydrofolate  (cytosol)

62. 2-dehydropantoate 2-reductase, EC 1.1.1.169
   2-Dehydropantoate + H+ + Nicotinamide adenine dinucleotide phosphate - reduced → Nicotinamide adenine dinucleotide phosphate + (R)-Pantoate  (cytosol)
   Genes: CLOINNGCF_964249425_05600 or CLOINNGCF_964249425_15260

63. Pantothenate synthase, EC 6.3.2.1
   Beta-Alanine + ATP + (R)-Pantoate → AMP + H+ + (R)-Pantothenate + Diphosphate  (cytosol)

64. Pantothenate kinase, EC 2.7.1.33
   ATP + (R)-Pantothenate → D-4'-Phosphopantothenate + ADP + H+  (cytosol)
   Genes: CLOINNGCF_964249425_03710 or CLOINNGCF_964249425_08745

65. Phosphopantothenate-cysteine ligase, EC 6.3.2.5
   D-4'-Phosphopantothenate + CTP + L-Cysteine → N-((R)-4-Phosphopantothenoyl)-L-cysteine + CMP + H+ + Diphosphate  (cytosol)
   Genes: CLOINNGCF_964249425_03715

66. Phosphopantothenoylcysteine decarboxylase, EC 4.1.1.36
   N-((R)-4-Phosphopantothenoyl)-L-cysteine + H+ → CO2 + Pantetheine 4'-phosphate  (cytosol)
   Genes: CLOINNGCF_964249425_03715

67. Pantetheine-phosphate adenylyltransferase, EC 2.7.7.3
   ATP + H+ + Pantetheine 4'-phosphate → Dephospho-CoA + Diphosphate  (cytosol)
   Genes: CLOINNGCF_964249425_06100

68. Dephospho-CoA kinase, EC 2.7.1.24
   ATP + Dephospho-CoA → ADP + Coenzyme A + H+  (cytosol)
   Genes: CLOINNGCF_964249425_05285

69. NAD diphosphatase, EC 3.6.1.22, 3.6.1.9
   H2O + Nicotinamide adenine dinucleotide → AMP + 2 H+ + NMN  (cytosol)
   Genes: CLOINNGCF_964249425_12050

70. Nicotinamide-nucleotide adenylyltransferase, EC 2.7.7.1, 2.7.7.18
   ATP + H+ + NMN → Nicotinamide adenine dinucleotide + Diphosphate  (cytosol)
   Genes: CLOINNGCF_964249425_06350

71. NAD kinase, EC 2.7.1.23
   ATP + Nicotinamide adenine dinucleotide → ADP + H+ + Nicotinamide adenine dinucleotide phosphate  (cytosol)
   Genes: CLOINNGCF_964249425_09570

72. NAD synthase (nh3), EC 6.3.1.5, 6.3.5.1
   ATP + Deamino-NAD+ + Ammonium → AMP + H+ + Nicotinamide adenine dinucleotide + Diphosphate  (cytosol)
   Genes: CLOINNGCF_964249425_13755

73. Nicotinamidase, EC 3.5.1.19
   H2O + Nicotinamide → Nicotinate + Ammonium  (cytosol)

74. Naphthoate synthase, EC 4.1.3.36
   O-Succinylbenzoyl-CoA → Coenzyme A + 1,4-Dihydroxy-2-naphthoate  (cytosol)
   Genes: CLOINNGCF_964249425_11295

75. Riboflavin kinase, EC 2.7.1.26
   ATP + Riboflavin C17H20N4O6 → ADP + FMN C17H19N4O9P + H+  (cytosol)
   Genes: CLOINNGCF_964249425_10840 or CLOINNGCF_964249425_14030

76. FMN adenylyltransferase, EC 2.7.7.2
   ATP + FMN C17H19N4O9P + H+ → Flavin adenine dinucleotide oxidized + Diphosphate  (cytosol)
   Genes: CLOINNGCF_964249425_10840 or CLOINNGCF_964249425_14030

77. FMN reductase, EC 1.5.1.-, 1.5.1.38, 1.5.1.39
   FMN C17H19N4O9P + H+ + Nicotinamide adenine dinucleotide phosphate - reduced → Reduced FMN + Nicotinamide adenine dinucleotide phosphate  (cytosol)
   Genes: CLOINNGCF_964249425_04595 or CLOINNGCF_964249425_10340 or CLOINNGCF_964249425_16530

78. Acidphosphatase, EC 3.1.3.2
   2 H2O + Thiamine diphosphate → H+ + 2 Phosphate + Thiamin  (cytosol)
   Genes: CLOINNGCF_964249425_04820